Caccovivens_sp930990975_corn_gapFilled_adapted (ParkinsonLab/Chicken_microbiome): adenosine deoxyribonucleotides de novo biosynthesis II
Organism: an organism or community that the file does not name
4 reactions and 1 gene.
The model file names no subsystems; reactions are grouped by the subsystem or pathway that their identifiers have in BiGG, VMH, KEGG or MetaCyc, so a group may be only a fragment of its pathway.

1. Anaerobic Adenosine desoxribonucleotide-triphosphate reductase, EC 1.1.98.6
   ATP + H+ + Formate → H2O + CO2 + dATP  (cytosol)
   Genes: k141_56_43857_41686

2. Anaerobic Cytosine desoxribonucleotide-triphosphate reductase, EC 1.1.98.6
   H+ + Formate + CTP → H2O + CO2 + dCTP  (cytosol)
   Genes: k141_56_43857_41686

3. Anaerobic Guanine desoxribonucleotide-triphosphate reductase, EC 1.1.98.6
   H+ + Formate + GTP → H2O + CO2 + dGTP  (cytosol)
   Genes: k141_56_43857_41686

4. Anaerobic Uridine desoxribonucleotide-triphosphate reductase, EC 1.1.98.6
   H+ + Formate + UTP → H2O + CO2 + dUTP  (cytosol)
   Genes: k141_56_43857_41686